Streptomycin biosynthesis - Bacillus anthracis A16R
KEGG pathway banr00521
Organism: Bacillus anthracis A16R (Prokaryotes > Bacteria > Bacilli > Bacillus)
Projected from a reference pathway through KEGG orthologs, so not all of it need apply to this organism.
Class: Metabolism > Biosynthesis of other secondary metabolites

[dTDP-L-Rha biosynthesis, Glc-1P => dTDP-L-Rha (module M00793, complete in this genome)]
Step 1: D-Glucose 1-phosphate => dTDP-glucose. dTTP + D-Glucose 1-phosphate <=> Diphosphate + dTDP-glucose (R02328, EC 2.7.7.24). Catalysed by glucose-1-phosphate thymidylyltransferase: A16R_12970.
Step 2: dTDP-glucose => dTDP-4-oxo-6-deoxy-D-glucose. dTDP-glucose <=> dTDP-4-oxo-6-deoxy-D-glucose + H2O (R06513, EC 4.2.1.46). Catalysed by dTDP-glucose 4,6-dehydratase: A16R_12990.
Step 3: dTDP-4-oxo-6-deoxy-D-glucose <=> dTDP-4-dehydro-beta-L-rhamnose (R06514, EC 5.1.3.13). Catalysed by dTDP-4-dehydrorhamnose 3,5-epimerase: A16R_12980.
Step 4: dTDP-4-dehydro-beta-L-rhamnose => dTDP-L-rhamnose. dTDP-L-rhamnose + NADP+ <=> dTDP-4-dehydro-beta-L-rhamnose + NADPH + H+ (R02777, EC 1.1.1.133). Catalysed by dTDP-4-dehydrorhamnose reductase: A16R_13000.

[Further reactions]
  D-Glucose 1-phosphate <=> D-Glucose 6-phosphate (R08639, EC 5.4.2.2). Catalysed by phosphoglucomutase: A16R_52360.
  1D-myo-Inositol 3-phosphate => myo-Inositol. 1D-myo-Inositol 3-phosphate + H2O <=> myo-Inositol + Orthophosphate (R01187, EC 3.1.3.25). Catalysed by myo-inositol-1(or 4)-monophosphatase: A16R_42250.
  myo-Inositol => 2,4,6/3,5-Pentahydroxycyclohexanone. myo-Inositol + NAD+ <=> 2,4,6/3,5-Pentahydroxycyclohexanone + NADH + H+ (R01183, EC 1.1.1.18). Catalysed by myo-inositol 2-dehydrogenase / D-chiro-inositol 1-dehydrogenase: A16R_25700.
  D-Glucose => D-Glucose 6-phosphate. ATP + D-Glucose <=> ADP + D-Glucose 6-phosphate (R00299, EC 2.7.1.2). Catalysed by glucokinase: A16R_45380.

[Modules complete in this genome]
  dTDP-L-Rha biosynthesis, Glc-1P => dTDP-L-Rha (M00793)
